One subsystem of Path2Models BMID000000140888, a genome-scale metabolic model of Cyanothece sp. (strain PCC 7425 / ATCC 29141): 33 reactions and 44 genes.
The model assigns no subsystems; reactions are grouped by the KEGG pathway of their KEGG reaction, so a group may be only a fragment of its pathway. Arrows are two-way because the pipeline did not curate directions.

1. L-Arginine:glycine amidinotransferase, EC 2.1.4.1
   L-ornithinium(1+) + guanidinoacetic acid zwitterion ⇌ glycine + L-argininium(1+)  (intracellular)
   Genes: Cyan7425_3009
   KEGG R00565

2. 5,10-Methylenetetrahydrofolate:glycine hydroxymethyltransferase, EC 2.1.2.1
   (6R)-5,10-methylenetetrahydrofolate + H2O + glycine ⇌ L-serine + (6S)-5,6,7,8-tetrahydrofolate  (intracellular)
   Genes: Cyan7425_1678 or Cyan7425_2037 or MetaCyc_GJDE_1497_MONOMER
   KEGG R00945

3. L-serine ammonia-lyase, EC 4.2.1.13, 4.3.1.15, 4.3.1.17, 4.3.1.19
   NH4(+) + pyruvate ⇌ L-serine  (intracellular)
   Genes: Cyan7425_3269
   KEGG R00220

4. L-serine hydro-lyase [adding 1-C-(indol-3-yl)glycerol 3-phosphate; L-tryptophan and glyceraldehyde-3-phosphate-forming], EC 4.2.1.20
   H2O + D-glyceraldehyde 3-phosphate + L-tryptophan zwitterion ⇌ L-serine + (1S,2R)-1-C-(indol-3-yl)glycerol 3-phosphate(2-)  (intracellular)
   Genes: Cyan7425_1463 or Cyan7425_4724 or MetaCyc_GJDE_4570_MONOMER or MetaCyc_GJDE_1282_MONOMER
   KEGG R02722

5. L-Serine:glyoxylate aminotransferase, EC 2.6.1.45
   L-serine + glyoxylate ⇌ glycine + 3-hydroxypyruvate  (intracellular)
   Genes: Cyan7425_1678 or MetaCyc_GJDE_760_MONOMER
   KEGG R00588

6. glycine:lipoylprotein oxidoreductase (decarboxylating and acceptor-aminomethylating), EC 1.4.4.2
   CO(2) + S(8)-aminomethyldihydrolipoylprotein ⇌ glycine + lipoylprotein  (intracellular)
   Genes: Cyan7425_2217
   KEGG R03425

7. Glycine:2-oxoglutarate aminotransferase, EC 2.6.1.4, 2.6.1.44
   2-oxoglutarate + glycine ⇌ glyoxylate + L-glutamate  (intracellular)
   KEGG R00372

8. 3-Phosphoserine:2-oxoglutarate aminotransferase, EC 2.6.1.52
   2-oxoglutarate + O-phospho-L-serine ⇌ 3-phospho-hydroxypyruvate + L-glutamate  (intracellular)
   KEGG R04173

9. 3-Phospho-D-glycerate:NAD+ 2-oxidoreductase, EC 1.1.1.95
   H(+) + NADH(2-) + 3-phospho-hydroxypyruvate ⇌ 3-phospho-D-glycerate + NAD(+)  (intracellular)
   Genes: Cyan7425_3375 or MetaCyc_GJDE_3206_MONOMER
   KEGG R01513

10. 2-Phospho-D-glycerate 2,3-phosphomutase, EC 5.4.2.1, 5.4.2.4
   3-phospho-D-glycerate ⇌ 2-phospho-D-glycerate  (intracellular)
   Genes: Cyan7425_1508 or Cyan7425_4040 or Cyan7425_4423 or MetaCyc_GJDE_1327_MONOMER or MetaCyc_GJDE_1357_MONOMER or MetaCyc_GJDE_4268_MONOMER or MetaCyc_GJDE_3882_MONOMER
   KEGG R01518

11. ATP:(R)-glycerate 3-phosphotransferase, EC 2.7.1.31
   H(+) + 3-phospho-D-glycerate + ADP ⇌ D-glycerate + ATP  (intracellular)
   Genes: Cyan7425_0459 or MetaCyc_GJDE_265_MONOMER
   KEGG R01514

12. D-Glycerate:NAD+ 2-oxidoreductase, EC 1.1.1.26, 1.1.1.29, 1.1.1.79, 1.1.1.81
   H(+) + NADH(2-) + 3-hydroxypyruvate ⇌ D-glycerate + NAD(+)  (intracellular)
   Genes: MetaCyc_GJDE_3206_MONOMER
   KEGG R01388

13. p-cumic alcohol:NAD+ oxidoreductase, EC 1.2.1.3, 1.2.1.8
   H2O + betaine aldehyde + NAD(+) ⇌ 2 H(+) + NADH(2-) + betaine  (intracellular)
   Genes: Cyan7425_2741
   KEGG R02565

14. p-Cumic alcohol:NADP+ oxidoreductase, EC 1.2.1.8
   H2O + betaine aldehyde + NADP(+) ⇌ 2 H(+) + betaine + NADPH  (intracellular)
   Genes: Cyan7425_2741
   KEGG R02566

15. Trimethylaminoacetate:L-homosysteine S-methyltransferase, EC 2.1.1.5
   homocysteine zwitterion + betaine ⇌ N,N-dimethylglycine zwitterion + L-methionine zwitterion  (intracellular)
   Genes: Cyan7425_3503
   KEGG R02821

16. L-Homoserine:NAD+ oxidoreductase, EC 1.1.1.3
   H(+) + NADH(2-) + L-aspartate 4-semialdehyde ⇌ L-homoserine zwitterion + NAD(+)  (intracellular)
   Genes: Cyan7425_4262
   KEGG R01773

17. ATP:L-homoserine O-phosphotransferase, EC 2.7.1.39
   H(+) + O-phosphonato-L-homoserine(2-) + ADP ⇌ ATP + L-homoserine zwitterion  (intracellular)
   Genes: Cyan7425_5245 or MetaCyc_GJDE_5092_MONOMER
   KEGG R01771

18. L-homoserine:NADP+ oxidoreductase, EC 1.1.1.3
   H(+) + L-aspartate 4-semialdehyde + NADPH ⇌ L-homoserine zwitterion + NADP(+)  (intracellular)
   Genes: Cyan7425_4262 or MetaCyc_GJDE_4107_MONOMER
   KEGG R01775

19. L-Aspartate-4-semialdehyde:NADP+ oxidoreductase (phosphorylating), EC 1.2.1.11
   H(+) + 4-phosphonato-L-aspartic acid(2-) + NADPH ⇌ L-aspartate 4-semialdehyde + NADP(+) + phosphate  (intracellular)
   Genes: Cyan7425_4362 or MetaCyc_GJDE_4207_MONOMER
   KEGG R02291

20. dihydrolipoylprotein:NAD+ oxidoreductase, EC 1.8.1.4
   H(+) + NADH(2-) + lipoylprotein ⇌ dihydrolipoylprotein + NAD(+)  (intracellular)
   Genes: Cyan7425_5041
   KEGG R03815

21. S-aminomethyldihydrolipoylprotein:(6S)-tetrahydrofolate aminomethyltransferase (ammonia-forming), EC 2.1.2.10
   NH4(+) + dihydrolipoylprotein + (6R)-5,10-methylenetetrahydrofolate ⇌ (6S)-5,6,7,8-tetrahydrofolate + S(8)-aminomethyldihydrolipoylprotein  (intracellular)
   Genes: Cyan7425_2037 or Cyan7425_1678
   KEGG R04125

22. L-threonine:NAD+ oxidoreductase, EC 1.1.1.103
   2 H(+) + NADH(2-) + L-2-amino-3-oxobutanoate ⇌ L-threonine zwitterion + NAD(+)  (intracellular)
   Genes: MetaCyc_GJDE_987_MONOMER
   KEGG R01465

23. L-threonine ammonia-lyase (2-oxobutanoate-forming), EC 4.3.1.19
   NH4(+) + 2-oxobutanoate ⇌ L-threonine zwitterion  (intracellular)
   Genes: Cyan7425_3269 or MetaCyc_GJDE_3099_MONOMER
   KEGG R00996

24. O-phospho-L-homoserine phosphate-lyase (adding water;L-threonine-forming), EC 4.2.3.1, 4.2.99.2
   O-phosphonato-L-homoserine(2-) + H2O ⇌ L-threonine zwitterion + phosphate  (intracellular)
   Genes: Cyan7425_4338 or Cyan7425_5014 or MetaCyc_GJDE_4183_MONOMER or MetaCyc_GJDE_4859_MONOMER
   KEGG R01466

25. glycine:oxygen oxidoreductase (deaminating), EC 1.4.3.19, 1.4.3.3
   H2O + glycine + dioxygen ⇌ NH4(+) + hydrogen peroxide + glyoxylate  (intracellular)
   Genes: MetaCyc_GJDE_4881_MONOMER
   KEGG R00366

26. aminoacetone:oxygen oxidoreductase(deaminating), EC 1.4.3.21, 1.4.3.4
   NH4(+) + hydrogen peroxide + methylglyoxal ⇌ ammonioacetone + H2O + dioxygen  (intracellular)
   Genes: Cyan7425_3896 or Cyan7425_1871 or MetaCyc_GJDE_1690_MONOMER
   KEGG R02529

27. sarcosine:oxygen oxidoreductase (demethylating), EC 1.5.3.1
   H2O + sarcosine + dioxygen ⇌ hydrogen peroxide + glycine + formaldehyde  (intracellular)
   KEGG R00610

28. L-cystathionine cysteine-lyase (deaminating; 2-oxobutanoate-forming), EC 4.4.1.1
   H2O + L-cystathionine dizwitterion ⇌ NH4(+) + 2-oxobutanoate + L-cysteine zwitterion  (intracellular)
   Genes: MetaCyc_GJDE_1360_MONOMER
   KEGG R01001

29. L-Serine:pyruvate aminotransferase, EC 2.6.1.51
   pyruvate + L-serine ⇌ L-alanine zwitterion + 3-hydroxypyruvate  (intracellular)
   Genes: MetaCyc_GJDE_760_MONOMER
   KEGG R00585

30. O-phospho-L-serine phosphohydrolase, EC 3.1.3.2, 3.1.3.26, 3.1.3.3, 3.1.3.8
   H2O + O-phospho-L-serine ⇌ L-serine + phosphate  (intracellular)
   KEGG R00582

31. L-serine hydro-lyase (adding homocysteine; L-cystathionine-forming), EC 4.2.1.22
   H2O + L-cystathionine dizwitterion ⇌ homocysteine zwitterion + L-serine  (intracellular)
   Genes: MetaCyc_GJDE_1360_MONOMER or MetaCyc_GJDE_2681_MONOMER or MetaCyc_GJDE_4879_MONOMER
   KEGG R01290

32. Creatine amidinohydrolase, EC 3.5.3.3
   H2O + creatine zwitterion ⇌ urea + sarcosine  (intracellular)
   KEGG R01566

33. ATP:L-aspartate 4-phosphotransferase, EC 2.7.2.4
   ATP + L-aspartate(1-) ⇌ 4-phosphonato-L-aspartic acid(2-) + ADP  (intracellular)
   KEGG R00480

Subsystem: Glycine, serine and threonine metabolism